Styrene degradation in Listeria monocytogenes serotype 7 str. SLCC2482
Subsystem of Path2Models BMID000000142236, a genome-scale metabolic model of Listeria monocytogenes serotype 7 str. SLCC2482. It holds 3 reactions and 3 genes.
The model assigns no subsystems; reactions are grouped by the KEGG pathway of their KEGG reaction, so a group may be only a fragment of its pathway. Arrows are two-way because the pipeline did not curate directions.

1. 2-phenylacetamide amidohydrolase (MNXR706_i), EC 3.5.1.4
   H(+) + H2O + 2-phenylacetamide <-> H(+) + NH4(+) + phenylacetate  (intracellular)
   Genes: LMOSLCC2482_0890 or LMOSLCC2482_2615

2. R05551 (MNXR55043_i), EC 3.5.1.4, 3.5.1.49
   H2O + acrylamide <-> acrylate + NH4(+)  (intracellular)
   Genes: LMOSLCC2482_0890 or LMOSLCC2482_2615

3. R05508 (MNXR16160_i), EC 2.8.3.1
   (S)-lactate + acetyl-CoA(4-) <-> lactoyl-CoA(4-) + acetate  (intracellular)
   Genes: LMOSLCC2482_2236